One subsystem of C_beijerinckii_791 (DriesClose/Validation-PaRMMoSaHN), a genome-scale metabolic model of an organism or community that the file does not name: 7 reactions and 14 genes.

- NAD + 1,2-Ethanediol <=> H+ + NADH + Glycolaldehyde in the cytosol. 1,2-Ethanediol:NAD+ oxidoreductase (EC 1.1.1.77), encoded by HFBJIN_01535 or HFBJIN_08875 or HFBJIN_10030 or HFBJIN_11365 or HFBJIN_22385 or HFBJIN_23140. KEGG R01781; MetaNetX MNXR107167.
- NAD + 1,2-Propanediol <=> H+ + NADH + L-Lactaldehyde in the cytosol. Propane-1,2-diol:NAD+ oxidoreductase (EC 1.1.1.77), encoded by HFBJIN_01535 or HFBJIN_08875 or HFBJIN_10030 or HFBJIN_11365 or HFBJIN_22385 or HFBJIN_23140. KEGG R02257; MetaNetX MNXR107413.
- NAD + (2S)-propane-1,2-diol <=> H+ + NADH + L-Lactaldehyde in the cytosol. (S)-Propane-1,2-diol:NAD+ oxidoreductase (EC 1.1.1.77), encoded by HFBJIN_01535 or HFBJIN_08875 or HFBJIN_10030 or HFBJIN_11365 or HFBJIN_22385 or HFBJIN_23140.
- NAD + (R)-1,2-Propanediol <=> H+ + NADH + D-Lactaldehyde in the cytosol. (R)-Propane-1,2-diol:NAD+ oxidoreductase (EC 1.1.1.77), encoded by HFBJIN_01535 or HFBJIN_08875 or HFBJIN_10030 or HFBJIN_11365 or HFBJIN_22385 or HFBJIN_23140. KEGG R03080; MetaNetX MNXR95713.
- H2O + NAD + D-Lactaldehyde => 2 H+ + NADH + D-Lactate in the cytosol. (R)-Lactaldehyde:NAD+ 2-oxidoreductase (EC 1.2.1.47), encoded by HFBJIN_04055 or HFBJIN_11770 or HFBJIN_13430 or HFBJIN_25270. KEGG R01735; MetaNetX MNXR101019.
- 2 Cytochrome c3+ + D-Lactate => 2 H+ + Pyruvate + 2 Cytochrome c2+ in the cytosol. (R)-Lactate:ferricytochrome-c 2-oxidoreductase (EC 1.1.2.4), encoded by HFBJIN_01675 or HFBJIN_14925.
- NAD + D-Lactaldehyde <=> H+ + NADH + 2-Oxopropanal in the cytosol. (R)-Lactaldehyde:NAD+ oxidoreductase (EC 1.1.1.78), encoded by HFBJIN_18060 or HFBJIN_19080. KEGG R02527; MetaNetX MNXR101008.

Genes: HFBJIN_01675, HFBJIN_14925, HFBJIN_04055, HFBJIN_11770, HFBJIN_13430, HFBJIN_25270, HFBJIN_01535, HFBJIN_08875, HFBJIN_10030, HFBJIN_11365, HFBJIN_22385, HFBJIN_23140, HFBJIN_18060, HFBJIN_19080

Subsystem: methylglyoxal degradation VI